One subsystem of AGORA2 Streptococcus agalactiae MRI Z1 213, a genome-scale metabolic model of Streptococcus agalactiae MRI Z1 213, version 2.01: 11 reactions and 5 genes.

1. acetolactate synthase, EC 2.2.1.6
   H+ + 2 Pyruvate => (S)-2-Acetolactate + CO2  (cytosol)
   Genes: alsS
   MetaNetX MNXR68259

2. pyruvatethiamin diphosphate acetaldehydetransferase, EC 2.2.1.6
   H+ + Pyruvate + Thiamine diphosphate => CO2 + Hydroxy ethyl Thiamin diphosphate  (cytosol)
   Genes: SAG0161_RS122660 or alsS
   MetaNetX MNXR73600

3. 3 hydroxyisobutyrate dehydrogenase, EC 1.1.1.31
   3-hydroxy-2-methylpropanoate + NAD+ => 2-methyl-3-oxopropanoate + H+ + NADH  (cytosol)
   Genes: SAG0161_RS116295
   MetaNetX MNXR2960

4. Isoleucine Transaminase, EC 2.6.1.42
   2-Oxoglutarate + L-isoleucine <=> 3-methyl-2-oxopentanoate + L-glutamate  (cytosol)
   Genes: 1154876.3.22_18.peg
   Rhea 24804; KEGG R02199; MetaNetX MNXR96228

5. 2-oxoisovalerate dehydrogenase (acylating; 3-methyl-2-oxopentanoate), EC 1.2.1.25
   3-methyl-2-oxopentanoate + CoA + NAD+ => 2-methylbutanoyl-CoA(4-) + CO2 + NADH  (cytosol)
   MetaNetX MNXR79602

6. Leucine Transaminase, EC 2.6.1.42, 2.6.1.6, 2.6.1.67
   2-Oxoglutarate + L-leucine <=> 4-methyl-2-oxopentanoate + L-glutamate  (cytosol)
   Genes: 1154876.3.22_18.peg
   Rhea 18324; KEGG R01090; MetaNetX MNXR96229

7. 2-oxoisovalerate dehydrogenase (acylating; 4-methyl-2-oxopentaoate), EC 1.2.1.25
   4-methyl-2-oxopentanoate + CoA + NAD+ <=> CO2 + Isovaleryl-CoA + NADH  (cytosol)
   MetaNetX MNXR3955

8. Valine Transaminase, EC 2.6.1.42, 2.6.1.6
   2-Oxoglutarate + L-valine <=> 3-methyl-2-oxobutanoate + L-glutamate  (cytosol)
   Genes: 1154876.3.22_18.peg
   KEGG R01214; MetaNetX MNXR96230

9. ketol-acid reductoisomerase (2-Acetolactate), EC 1.1.1.86
   (S)-2-Aceto-2-hydroxybutanoate + H+ + NADPH <=> (R)-2,3-Dihydroxy-3-methylpentanoate + NADP+  (cytosol)

10. Dihydroxy-acid dehydratase (2,3-dihydroxy-3-methylpentanoate), EC 4.2.1.9
   (R)-2,3-Dihydroxy-3-methylpentanoate => 3-methyl-2-oxopentanoate + H2O  (cytosol)
   MetaNetX MNXR79704

11. (2R,3S)-2-methylmalyl-CoA hydro-lyase (2-methylfumaryl-CoA-forming)
   L-erythro-3-Methylmalyl-CoA <=> H2O + H+ + Mesaconyl-CoA  (cytosol)
   Genes: WP_000667365.1

Genes: alsS, SAG0161_RS122660, SAG0161_RS116295, 1154876.3.22_18.peg, WP_000667365.1

Subsystem: Valine, leucine, and isoleucine metabolism